One subsystem of 1267754.3 (emmamglass/PATHGENN), a genome-scale metabolic model of Corynebacterium urealyticum DSM 7111: 5 reactions and 6 genes.
The model file names no subsystems; reactions are grouped by the subsystem or pathway that their identifiers have in BiGG, VMH, KEGG or MetaCyc, so a group may be only a fragment of its pathway.
Identifiers like led:BBK82_14000 are KEGG genes, often of other species, which seem to stand in for this genome's matching genes.

1. 4-epimerase, EC 5.1.3.2
   UDP-glucose <-> UDP-galactose  (cytosol)
   Genes: led:BBK82_14000 or cua:CU7111_0878

2. UDP-D-galactopyranose furanomutase, EC 5.4.99.9
   UDP-galactose <-> UDP-D-galacto-1,4-furanose  (cytosol)
   Genes: cua:CU7111_0150

3. UDPglucose:alpha-D-galactose-1-phosphate uridylyltransferase, EC 2.7.7.12
   D-Galactose 1-phosphate + UDP-glucose <-> UDP-galactose + Glucose-1-phosphate  (cytosol)
   Genes: mtp:Mthe_1550

4. ATP:D-tagatose-6-phosphate 1-phosphotransferase, EC 2.7.1.11, 2.7.1.144, 2.7.1.56
   D-Tagatose 6-phosphate + ATP <-> D-Tagatose 1,6-biphosphate + ADP + H+  (cytosol)
   Genes: cur:cu0738

5. Sucrose Alpha-Glucohydrolase, EC 3.2.1.10, 3.2.1.20, 3.2.1.26
   Sucrose + H2O <-> D-Fructose + ALPHA-D-GLUCOSE  (cytosol)
   Genes: dco:SAMEA4475696_1400

Subsystem: Galactose metabolism